A KEGG organism pathway
Organism: Bombus terrestris (buff-tailed bumblebee) (Eukaryotes > Animals > Insects > Hymenoptera)
Projected from a reference pathway through KEGG orthologs, so not all of it need apply to this organism.

Reactions:
  Sulfate => Adenylyl sulfate. ATP + Sulfate <=> Diphosphate + Adenylyl sulfate (R00529, EC 2.7.7.4). Catalysed by 3'-phosphoadenosine 5'-phosphosulfate synthase: Papss (100645398), 100646080.
  Adenylyl sulfate => 3'-Phosphoadenylyl sulfate. ATP + Adenylyl sulfate <=> ADP + 3'-Phosphoadenylyl sulfate (R00509, EC 2.7.1.25). Catalysed by 3'-phosphoadenosine 5'-phosphosulfate synthase: Papss, 100646080.

This pathway is Sulfur cycle - Bombus terrestris (buff-tailed bumblebee).
KEGG pathway bter01320
Class: Pathway map
